Transport, endoplasmic reticular in Homo sapiens
Subsystem of testExtractMetModel (opencobra/cobratoolbox), a genome-scale metabolic model of Homo sapiens. It holds 4 reactions and 1 gene.

1. ADP/ATP transporter, endoplasmic reticulum, EC 2.7.4.6
   ATP [cytosol] + ADP [endoplasmic reticulum] ⇌ ADP [cytosol] + ATP [endoplasmic reticulum]

2. AMP/ATP transporter, endoplasmic reticulum
   ATP [cytosol] + AMP [endoplasmic reticulum] ⇌ AMP [cytosol] + ATP [endoplasmic reticulum]

3. Active transport
   H2O [endoplasmic reticulum] + ATP [endoplasmic reticulum] + 7alpha-hydroxycholest-4-en-3-one [endoplasmic reticulum] → 7alpha-hydroxycholest-4-en-3-one [cytosol] + ADP [endoplasmic reticulum] + H+ [endoplasmic reticulum] + phosphate [endoplasmic reticulum]
   Evidence: PMID 12543708

4. ATP-binding Cassette (ABC) TCDB:3.A.1.208.8
   H2O [cytosol] + ATP [cytosol] + 2-[(4R)-4-[(1S,2S,5R,7R,10R,11S,14R,15R)-2,15-dimethyl-5-(sulfonatooxy)tetracyclo[8.7.0.0^{2,7}.0^{11,15}]heptadecan-14-yl]pentanamido]ethane-1-sulfonate [cytosol] → ADP [cytosol] + H+ [cytosol] + phosphate [cytosol] + 2-[(4R)-4-[(1S,2S,5R,7R,10R,11S,14R,15R)-2,15-dimethyl-5-(sulfonatooxy)tetracyclo[8.7.0.0^{2,7}.0^{11,15}]heptadecan-14-yl]pentanamido]ethane-1-sulfonate [extracellular space]
   Genes: ABCC1
   Evidence: PMID 17404808